# Glutathione metabolism - Rickettsia typhi Wilmington
KEGG pathway rty00480
Organism: Rickettsia typhi Wilmington (Prokaryotes > Bacteria > Alphaproteobacteria > Rickettsia)
Derived from the reference map by orthology, which does not show that the pathway is active here.
Class: Metabolism > Metabolism of other amino acids

## Reactions
- Cys-Gly => Glycine + L-Cysteine. Cys-Gly + H2O <=> L-Cysteine + Glycine (R00899, EC 3.4.11.1). Catalysed by leucyl aminopeptidase: pepA (RT0131).
- RX + Glutathione => R-S-Glutathione. RX + Glutathione <=> Halide + R-S-Glutathione (R03522, EC 2.5.1.18). Catalysed by glutathione S-transferase: RT0476.
- R-S-Cysteinylglycine => S-Substituted L-cysteine + Glycine. R-S-Cysteinylglycine + H2O <=> S-Substituted L-cysteine + Glycine (R04951, EC 3.4.11.1). Catalysed by leucyl aminopeptidase: pepA.
- NADP+ => NADPH. Isocitrate + NADP+ <=> 2-Oxoglutarate + CO2 + NADPH + H+ (R00267, EC 1.1.1.42). Catalysed by isocitrate dehydrogenase: icd (RT0256).
